Nucleotide metabolism - Aquipseudomonas campi
KEGG pathway pcam01232
Organism: Aquipseudomonas campi (Prokaryotes > Bacteria > other Gammaproteobacteria > Aquipseudomonas)
Derived from the reference map by orthology, which does not show that the pathway is active here.
Class: Pathway map

Deoxyribonucleotide biosynthesis, ADP/GDP/CDP/UDP => dATP/dGTP/dCTP/dUTP (module M00053, complete in this genome):
1. ADP => dADP. dADP + Thioredoxin disulfide + H2O <=> Thioredoxin + ADP (R02017, EC 1.17.4.1). Catalysed by ribonucleoside-diphosphate reductase alpha chain: HNE05_11680; ribonucleoside-diphosphate reductase beta chain: HNE05_11685.
2. dADP <=> dATP. ATP + dADP <=> ADP + dATP (R01137, EC 2.7.4.6). Catalysed by nucleoside-diphosphate kinase: ndk (HNE05_13600).
3. New starting compound: GDP => dGDP. dGDP + Thioredoxin disulfide + H2O <=> GDP + Thioredoxin (R02019, EC 1.17.4.1). Catalysed by ribonucleoside-diphosphate reductase alpha chain: HNE05_11680; ribonucleoside-diphosphate reductase beta chain: HNE05_11685.
4. dGDP <=> dGTP. ATP + dGDP <=> ADP + dGTP (R01857, EC 2.7.4.6). Catalysed by nucleoside-diphosphate kinase: ndk.
5. New starting compound: CDP => dCDP. dCDP + Thioredoxin disulfide + H2O <=> Thioredoxin + CDP (R02024, EC 1.17.4.1). Catalysed by ribonucleoside-diphosphate reductase alpha chain: HNE05_11680; ribonucleoside-diphosphate reductase beta chain: HNE05_11685.
6. dCDP <=> dCTP. ATP + dCDP <=> ADP + dCTP (R02326, EC 2.7.4.6). Catalysed by nucleoside-diphosphate kinase: ndk.
7. New starting compound: UDP <=> dUDP. dUDP + Thioredoxin disulfide + H2O <=> Thioredoxin + UDP (R02018, EC 1.17.4.1). Catalysed by ribonucleoside-diphosphate reductase alpha chain: HNE05_11680; ribonucleoside-diphosphate reductase beta chain: HNE05_11685.
8. dUDP <=> dUTP. ATP + dUDP <=> ADP + dUTP (R02331, EC 2.7.4.6). Catalysed by nucleoside-diphosphate kinase: ndk.

Pyrimidine deoxyribonucleotide biosynthesis, UDP => dTTP (module M00938, complete in this genome):
1. UDP <=> dUDP. Reaction R02018 (HNE05_11680, HNE05_11685), as in step 7 of module M00053.
2. dUDP <=> dUTP. Reaction R02331 (ndk), as in step 8 of module M00053.
3. dUTP => dUMP. dUTP + H2O <=> dUMP + Diphosphate (R02100, EC 3.6.1.23). Catalysed by dUTP diphosphatase: dut (HNE05_18765).
4. dUMP => dTMP. dUMP + 5,10-Methylenetetrahydrofolate <=> Dihydrofolate + dTMP (R02101, EC 2.1.1.45). Catalysed by thymidylate synthase: HNE05_19200.
5. dTMP => dTDP. ATP + dTMP <=> ADP + dTDP (R02094, EC 2.7.4.9). Catalysed by dTMP kinase: HNE05_05835.
6. dTDP <=> dTTP. ATP + dTDP <=> ADP + dTTP (R02093, EC 2.7.4.6). Catalysed by nucleoside-diphosphate kinase: ndk.

Guanine ribonucleotide biosynthesis, IMP => GDP,GTP (module M00050, complete in this genome):
1. IMP => Xanthosine 5'-phosphate. IMP + NAD+ + H2O <=> Xanthosine 5'-phosphate + NADH + H+ (R01130, EC 1.1.1.205). Catalysed by IMP dehydrogenase: guaB (HNE05_13520).
2. Xanthosine 5'-phosphate => GMP. ATP + Xanthosine 5'-phosphate + Ammonia <=> AMP + Diphosphate + GMP (R01230, EC 6.3.5.2). Catalysed by GMP synthase (glutamine-hydrolysing): guaA (HNE05_13515). Alternatively: ATP + Xanthosine 5'-phosphate + L-Glutamine + H2O <=> AMP + Diphosphate + GMP + L-Glutamate (R01231, EC 6.3.5.2). Catalysed by GMP synthase (glutamine-hydrolysing): guaA.
3. GMP <=> GDP. ATP + GMP <=> ADP + GDP (R00332, EC 2.7.4.8). Catalysed by guanylate kinase: gmk (HNE05_18715).
4. GDP <=> GTP. ATP + GDP <=> ADP + GTP (R00330, EC 2.7.4.6). Catalysed by nucleoside-diphosphate kinase: ndk.

Pyrimidine ribonucleotide biosynthesis, UMP => UDP/UTP,CDP/CTP (module M00052, complete in this genome):
1. UMP <=> UDP. ATP + UMP <=> ADP + UDP (R00158, EC 2.7.4.22). Catalysed by uridylate kinase: pyrH (HNE05_03245).
2. UDP <=> UTP. ATP + UDP <=> ADP + UTP (R00156, EC 2.7.4.6). Catalysed by nucleoside-diphosphate kinase: ndk.
3. UTP => CTP. ATP + UTP + Ammonia <=> ADP + Orthophosphate + CTP (R00571, EC 6.3.4.2). Catalysed by CTP synthase: HNE05_03325. Alternatively: ATP + UTP + L-Glutamine + H2O <=> ADP + Orthophosphate + CTP + L-Glutamate (R00573, EC 6.3.4.2). Catalysed by CTP synthase: HNE05_03325.
4. CTP <=> CDP. ATP + CDP <=> ADP + CTP (R00570, EC 2.7.4.6). Catalysed by nucleoside-diphosphate kinase: ndk.

Adenine ribonucleotide biosynthesis, IMP => ADP,ATP (module M00049, complete in this genome):
1. IMP => N6-(1,2-Dicarboxyethyl)-AMP. GTP + IMP + L-Aspartate <=> GDP + Orthophosphate + N6-(1,2-Dicarboxyethyl)-AMP (R01135, EC 6.3.4.4). Catalysed by adenylosuccinate synthase: HNE05_15170.
2. N6-(1,2-Dicarboxyethyl)-AMP => AMP. N6-(1,2-Dicarboxyethyl)-AMP <=> Fumarate + AMP (R01083, EC 4.3.2.2). Catalysed by adenylosuccinate lyase: purB (HNE05_08825).
3. AMP <=> ADP. ATP + AMP <=> 2 ADP (R00127, EC 2.7.4.3). Catalysed by adenylate kinase: adk (HNE05_03055).
4. ADP <=> ATP. ATP + NDP <=> ADP + Nucleoside triphosphate (R00331, EC 2.7.4.6). Catalysed by nucleoside-diphosphate kinase: ndk.

Adenine ribonucleotide degradation, AMP => Urate (module M00958, partly present):
1. AMP => IMP. Reaction R00181. No gene is listed for this step.
2. IMP => Inosine. IMP + H2O <=> Inosine + Orthophosphate (R01126, EC 3.1.3.5, 3.1.3.-). Catalysed by 5'-nucleotidase: HNE05_07480; 5'/3'-nucleotidase: surE (HNE05_12835); GMP/IMP 5'-nucleotidase: yrfG (HNE05_19405).
3. From the substrate of step 1: AMP => Adenosine. AMP + H2O <=> Adenosine + Orthophosphate (R00183, EC 3.1.3.5). Catalysed by 5'-nucleotidase: HNE05_07480; 5'/3'-nucleotidase: surE.
4. Adenosine => Inosine. Adenosine + H2O <=> Inosine + Ammonia (R01560, EC 3.5.4.4). Catalysed by purine-nucleoside/S-methyl-5'-thioadenosine phosphorylase / adenosine deaminase: pgeF (HNE05_01875).
5. Inosine <=> Hypoxanthine. Inosine + Orthophosphate <=> Hypoxanthine + alpha-D-Ribose 1-phosphate (R01863, EC 2.4.2.1). Catalysed by purine-nucleoside/S-methyl-5'-thioadenosine phosphorylase / adenosine deaminase: pgeF; purine/pyrimidine-nucleoside phosphorylase: HNE05_07205.
6. Hypoxanthine => Xanthine. Reaction R01768 or R01769. No gene is listed for this step.
7. Xanthine => Urate. Reaction R02103 or R02107. No gene is listed for this step.

Guanine ribonucleotide degradation, GMP => Urate (module M00959, partly present):
1. GMP => Guanosine. GMP + H2O <=> Guanosine + Orthophosphate (R01227, EC 3.1.3.5, 3.1.3.-). Catalysed by 5'-nucleotidase: HNE05_07480; 5'/3'-nucleotidase: surE; GMP/IMP 5'-nucleotidase: yrfG.
2. Guanosine <=> Guanine. Guanosine + Orthophosphate <=> Guanine + alpha-D-Ribose 1-phosphate (R02147, EC 2.4.2.1). Catalysed by purine-nucleoside/S-methyl-5'-thioadenosine phosphorylase / adenosine deaminase: pgeF; purine/pyrimidine-nucleoside phosphorylase: HNE05_07205.
3. Guanine => Xanthine. Reaction R01676. No gene is listed for this step.
4. Xanthine => Urate. Reaction R02103 or R02107. No gene is listed for this step.

Further reactions:
AMP => Adenine. AMP + H2O <=> Adenine + D-Ribose 5-phosphate (R00182, EC 3.2.2.4). Catalysed by AMP nucleosidase: amn (HNE05_14750).
Adenine <=> AMP. AMP + Diphosphate <=> Adenine + 5-Phospho-alpha-D-ribose 1-diphosphate (R00190, EC 2.4.2.7). Catalysed by adenine phosphoribosyltransferase: HNE05_07035.
Hypoxanthine => IMP. IMP + Diphosphate <=> Hypoxanthine + 5-Phospho-alpha-D-ribose 1-diphosphate (R01132, EC 2.4.2.8). Catalysed by hypoxanthine phosphoribosyltransferase: HNE05_13005.
dGTP => Deoxyguanosine. dGTP + H2O <=> Deoxyguanosine + Triphosphate (R01856, EC 3.1.5.1). Catalysed by dGTPase: HNE05_06485.
dGMP => Deoxyguanosine. dGMP + H2O <=> Deoxyguanosine + Orthophosphate (R01968, EC 3.1.3.5). Catalysed by 5'-nucleotidase: HNE05_07480; 5'/3'-nucleotidase: surE.
Guanine => GMP. GMP + Diphosphate <=> Guanine + 5-Phospho-alpha-D-ribose 1-diphosphate (R01229, EC 2.4.2.8). Catalysed by hypoxanthine phosphoribosyltransferase: HNE05_13005.
dGMP <=> dGDP. ATP + dGMP <=> ADP + dGDP (R02090, EC 2.7.4.8). Catalysed by guanylate kinase: gmk.
Uracil => UMP. UMP + Diphosphate <=> Uracil + 5-Phospho-alpha-D-ribose 1-diphosphate (R00966, EC 2.4.2.9). Catalysed by uracil phosphoribosyltransferase: upp (HNE05_13010); pyrimidine operon attenuation protein / uracil phosphoribosyltransferase: pyrR (HNE05_16830).
UMP => Uridine. UMP + H2O <=> Uridine + Orthophosphate (R00963, EC 3.1.3.5). Catalysed by 5'-nucleotidase: HNE05_07480; 5'/3'-nucleotidase: surE.
Uridine <=> Uracil. Uridine + Orthophosphate <=> Uracil + alpha-D-Ribose 1-phosphate (R01876, EC 2.4.2.2). Catalysed by purine/pyrimidine-nucleoside phosphorylase: HNE05_07205.
CMP => Cytidine. CMP + H2O <=> Cytidine + Orthophosphate (R00511, EC 3.1.3.5). Catalysed by 5'-nucleotidase: HNE05_07480; 5'/3'-nucleotidase: surE.
CMP <=> CDP. ATP + CMP <=> ADP + CDP (R00512, EC 2.7.4.25). Catalysed by CMP/dCMP kinase: cmk (HNE05_10955).
Cytidine <=> Cytosine. Cytidine + Orthophosphate <=> Cytosine + alpha-D-Ribose 1-phosphate (R02296, EC 2.4.2.2). Catalysed by purine/pyrimidine-nucleoside phosphorylase: HNE05_07205.
dUMP => dUDP. ATP + dUMP <=> ADP + dUDP (R02098, EC 2.7.4.9). Catalysed by dTMP kinase: HNE05_05835.
dUMP => Deoxyuridine. dUMP + H2O <=> Deoxyuridine + Orthophosphate (R02102, EC 3.1.3.5). Catalysed by 5'-nucleotidase: HNE05_07480; 5'/3'-nucleotidase: surE.
dCMP => Deoxycytidine. dCMP + H2O <=> Deoxycytidine + Orthophosphate (R01664, EC 3.1.3.5). Catalysed by 5'-nucleotidase: HNE05_07480; 5'/3'-nucleotidase: surE.
dCMP <=> dCDP. ATP + dCMP <=> ADP + dCDP (R01665, EC 2.7.4.25). Catalysed by CMP/dCMP kinase: cmk.
dCTP => dUTP. dCTP + H2O <=> dUTP + Ammonia (R02325, EC 3.5.4.13). Catalysed by dCTP deaminase: HNE05_09775.
dTMP => Thymidine. dTMP + H2O <=> Thymidine + Orthophosphate (R01569, EC 3.1.3.5). Catalysed by 5'-nucleotidase: HNE05_07480; 5'/3'-nucleotidase: surE.
Thymidine <=> Thymine. Thymidine + Orthophosphate <=> Thymine + 2-Deoxy-D-ribose 1-phosphate (R01570, EC 2.4.2.2). Catalysed by purine/pyrimidine-nucleoside phosphorylase: HNE05_07205.
dTTP => dTMP. dTTP + H2O <=> dTMP + Diphosphate (R11323, EC 3.6.1.9, 3.6.1.-). Catalysed by nucleoside triphosphate diphosphatase: mazG (HNE05_03970); nucleoside triphosphate pyrophosphatase: maf (HNE05_01700).
Adenosine <=> Adenine. Adenosine + Orthophosphate <=> Adenine + alpha-D-Ribose 1-phosphate (R01561, EC 2.4.2.1). Catalysed by purine-nucleoside/S-methyl-5'-thioadenosine phosphorylase / adenosine deaminase: pgeF; purine/pyrimidine-nucleoside phosphorylase: HNE05_07205.
Xanthine => Xanthosine 5'-phosphate. Xanthosine 5'-phosphate + Diphosphate <=> Xanthine + 5-Phospho-alpha-D-ribose 1-diphosphate (R02142, EC 2.4.2.8). Catalysed by hypoxanthine phosphoribosyltransferase: HNE05_13005.
Xanthosine 5'-phosphate => Xanthosine. Xanthosine 5'-phosphate + H2O <=> Xanthosine + Orthophosphate (R02719, EC 3.1.3.5). Catalysed by 5'-nucleotidase: HNE05_07480; 5'/3'-nucleotidase: surE.
Xanthosine <=> Xanthine. Xanthosine + Orthophosphate <=> Xanthine + alpha-D-Ribose 1-phosphate (R02297, EC 2.4.2.1). Catalysed by purine/pyrimidine-nucleoside phosphorylase: HNE05_07205.
ATP => AMP. ATP + H2O <=> AMP + Diphosphate (R00087, EC 3.6.1.9). Catalysed by nucleoside triphosphate diphosphatase: mazG.
GTP => GMP. GTP + H2O <=> GMP + Diphosphate (R00426, EC 3.6.1.9). Catalysed by nucleoside triphosphate diphosphatase: mazG.
UTP => UMP. UTP + H2O <=> UMP + Diphosphate (R00662, EC 3.6.1.9, 3.6.1.-). Catalysed by nucleoside triphosphate diphosphatase: mazG; nucleoside triphosphate pyrophosphatase: maf; UTP pyrophosphatase: HNE05_16275.
CTP => CMP. CTP + H2O <=> CMP + Diphosphate (R00515, EC 3.6.1.9, 3.6.1.-). Catalysed by nucleoside triphosphate diphosphatase: mazG; nucleoside triphosphate pyrophosphatase: maf.
XTP => Xanthosine 5'-phosphate. XTP + H2O <=> Xanthosine 5'-phosphate + Diphosphate (R02720, EC 3.6.1.66). Catalysed by XTP/dITP diphosphohydrolase: rdgB (HNE05_16910).
dIDP <=> dITP. ATP + dIDP <=> ADP + dITP (R03530, EC 2.7.4.6). Catalysed by nucleoside-diphosphate kinase: ndk.
dITP => 2'-Deoxyinosine 5'-phosphate. dITP + H2O <=> 2'-Deoxyinosine 5'-phosphate + Diphosphate (R03531, EC 3.6.1.66). Catalysed by XTP/dITP diphosphohydrolase: rdgB.
2'-Deoxyinosine 5'-phosphate => Deoxyinosine. 2'-Deoxyinosine 5'-phosphate + H2O <=> Deoxyinosine + Orthophosphate (R12958, EC 3.1.3.5). Catalysed by 5'-nucleotidase: HNE05_07480; 5'/3'-nucleotidase: surE.
IDP <=> ITP. ATP + IDP <=> ADP + ITP (R00722, EC 2.7.4.6). Catalysed by nucleoside-diphosphate kinase: ndk.
dAMP <=> dADP. ATP + dAMP <=> ADP + dADP (R01547, EC 2.7.4.3). Catalysed by adenylate kinase: adk.
dAMP => Deoxyadenosine. dAMP + H2O <=> Deoxyadenosine + Orthophosphate (R02088, EC 3.1.3.5). Catalysed by 5'-nucleotidase: HNE05_07480; 5'/3'-nucleotidase: surE.

Modules complete in this genome:
Adenine ribonucleotide biosynthesis, IMP => ADP,ATP (M00049)
Guanine ribonucleotide biosynthesis, IMP => GDP,GTP (M00050)
Pyrimidine ribonucleotide biosynthesis, UMP => UDP/UTP,CDP/CTP (M00052)
Deoxyribonucleotide biosynthesis, ADP/GDP/CDP/UDP => dATP/dGTP/dCTP/dUTP (M00053)
Pyrimidine deoxyribonucleotide biosynthesis, UDP => dTTP (M00938)
